A KEGG organism pathway
Organism: Rhizobium sp. SRDI969 (Prokaryotes > Bacteria > Alphaproteobacteria > Rhizobium)
Projected from a reference pathway through KEGG orthologs, so not all of it need apply to this organism.
Only part of this genome's gene assignments is listed here.

Reactions:
* Pantetheine 4'-phosphate <=> Dephospho-CoA. ATP + Pantetheine 4'-phosphate <=> Diphosphate + Dephospho-CoA (R03035, EC 2.7.7.3). Catalysed by pantetheine-phosphate adenylyltransferase: coaD (N2A41_09915).
* Pantothenate => D-4'-Phosphopantothenate. ATP + Pantothenate <=> ADP + D-4'-Phosphopantothenate (R03018, EC 2.7.1.33). Catalysed by type I pantothenate kinase: coaA (N2A41_22425).
* 3-Aminopropanal => beta-Alanine. 3-Aminopropanal + NAD+ + H2O <=> beta-Alanine + NADH + H+ (R00904, EC 1.2.1.3). Catalysed by aldehyde dehydrogenase (NAD+): N2A41_26375.
* Pantetheine 4'-phosphate <=> Dephospho-CoA. Dephospho-CoA + H2O <=> Pantetheine 4'-phosphate + AMP (R03036, EC 3.6.1.9). Catalysed by nucleoside triphosphate diphosphatase: mazG (N2A41_09355).
* Pyruvate => (S)-2-Acetolactate. (S)-2-Acetolactate + CO2 <=> 2 Pyruvate (R00226, EC 2.2.1.6). Catalysed by acetolactate synthase I/II/III large subunit: N2A41_13855; acetolactate synthase I/III small subunit: ilvN (N2A41_13850).
* (S)-2-Acetolactate => (R)-2,3-Dihydroxy-3-methylbutanoate. (R)-2,3-Dihydroxy-3-methylbutanoate + NADP+ <=> (S)-2-Acetolactate + NADPH + H+ (R04439, EC 1.1.1.86). Catalysed by ketol-acid reductoisomerase: ilvC (N2A41_13665).
* 5,6-Dihydrouracil <=> Uracil. 5,6-Dihydrouracil + NAD+ <=> Uracil + NADH + H+ (R00977, EC 1.3.1.1). Catalysed by dihydropyrimidine dehydrogenase (NAD+) subunit PreA: preA (N2A41_16610).
* Pantetheine => Pantetheine 4'-phosphate. ATP + Pantetheine <=> ADP + Pantetheine 4'-phosphate (R02971, EC 2.7.1.33). Catalysed by type I pantothenate kinase: coaA.
* N-((R)-Pantothenoyl)-L-cysteine => (R)-4'-Phosphopantothenoyl-L-cysteine. ATP + N-((R)-Pantothenoyl)-L-cysteine <=> ADP + (R)-4'-Phosphopantothenoyl-L-cysteine (R04391, EC 2.7.1.33). Catalysed by type I pantothenate kinase: coaA.

This pathway is Pantothenate and CoA biosynthesis - Rhizobium sp. SRDI969.
KEGG pathway rhis00770
Class: Metabolism > Metabolism of cofactors and vitamins
